One subsystem of Lcrispatus_draftGEM_v4 (V-Varga/Vaginomics__GEMs_MCMM), a genome-scale metabolic model of an organism or community that the file does not name: 24 reactions and 50 genes.

1. L Tyrosine tRNA Tyr ligase AMP forming, EC 6.1.1.1
   ATP + L_Tyrosine + tRNA Tyr → Diphosphate + AMP + L Tyrosyl tRNA Tyr  (system)
   Genes: LCRIS_00196 or Lcrispatus_WP_005724067.1
   Note: Included by getKEGGModelForOrganism (without HMMs)

2. L Alanine tRNA Ala ligase AMP forming, EC 6.1.1.7
   ATP + L_Alanine + tRNA Ala → Diphosphate + AMP + L Alanyl tRNA  (system)
   Genes: LCRIS_00414 or Lcrispatus_WP_013085877.1
   Note: Included by getKEGGModelForOrganism (without HMMs)

3. L Arginine tRNA Arg ligase AMP forming, EC 6.1.1.19
   ATP + L_Arginine + tRNA Arg → Diphosphate + AMP + L Arginyl tRNA Arg  (system)
   Genes: LCRIS_01623 or Lcrispatus_WP_005728046.1
   Note: Included by getKEGGModelForOrganism (without HMMs)

4. L Asparagine tRNA Asn ligase AMP forming, EC 6.1.1.22
   ATP + L_Asparagine + tRNA Asn → Diphosphate + AMP + L Asparaginyl tRNA Asn  (system)
   Genes: LCRIS_01169 or Lcrispatus_WP_158181908.1
   Note: Included by getKEGGModelForOrganism (without HMMs)

5. Asp tRNA Asn L glutamine amido ligase ADP forming, EC 6.3.5.6
   ADP + Orthophosphate + L_Glutamate + L Asparaginyl tRNA Asn → H2O + ATP + L_Glutamine + L Aspartyl tRNA Asn  (system)
   Genes: LCRIS_00530 or LCRIS_00531 or LCRIS_00532 or Lcrispatus_WP_005720936.1 or Lcrispatus_WP_089145647.1
   Note: Included by getKEGGModelForOrganism (without HMMs)

6. Glu tRNA Gln L glutamine amido ligase ADP forming, EC 6.3.5.7
   ADP + Orthophosphate + L_Glutamate + Glutaminyl_tRNA ⇌ H2O + ATP + L_Glutamine + L Glutamyl tRNA Gln  (system)
   Genes: LCRIS_00530 or LCRIS_00531 or LCRIS_00532 or Lcrispatus_WP_005720936.1 or Lcrispatus_WP_023488349.1 or Lcrispatus_WP_089145647.1
   Note: Included by getKEGGModelForOrganism (without HMMs)

7. L Glutamate tRNA Gln ligase AMP forming, EC 6.1.1.24
   ATP + L_Glutamate + tRNA Gln ⇌ Diphosphate + AMP + L Glutamyl tRNA Gln  (system)
   Genes: LCRIS_00348 or Lcrispatus_WP_005720415.1
   Note: Included by getKEGGModelForOrganism (without HMMs)

8. L Cysteine tRNA Cys ligase AMP forming, EC 6.1.1.16
   ATP + L_Cysteine + tRNA Cys → Diphosphate + AMP + L Cysteinyl tRNA Cys  (system)
   Genes: LCRIS_00349 or Lcrispatus_WP_420889450.1
   Note: Included by getKEGGModelForOrganism (without HMMs)

9. glycine tRNA Gly ligase AMP forming, EC 6.1.1.14
   ATP + Glycine + tRNA Gly → Diphosphate + AMP + Glycyl tRNA Gly  (system)
   Genes: LCRIS_01198 or LCRIS_01199 or Lcrispatus_WP_005719721.1 or Lcrispatus_WP_158181918.1
   Note: Included by getKEGGModelForOrganism (without HMMs)

10. L Histidine tRNA His ligase AMP forming, EC 6.1.1.21
   ATP + L_Histidine + tRNA His → Diphosphate + AMP + L Histidyl tRNA His  (system)
   Genes: LCRIS_00986 or Lcrispatus_WP_023488611.1
   Note: Included by getKEGGModelForOrganism (without HMMs)

11. L Isoleucine tRNA Ile ligase AMP forming, EC 6.1.1.5
   ATP + L_Isoleucine + tRNA Ile → Diphosphate + AMP + L Isoleucyl tRNA Ile  (system)
   Genes: LCRIS_00835 or Lcrispatus_WP_158181826.1
   Note: Included by getKEGGModelForOrganism (without HMMs)

12. L Leucine tRNA Leu ligase AMP forming, EC 6.1.1.4
   ATP + L_Leucine + tRNA Leu → Diphosphate + AMP + L Leucyl tRNA  (system)
   Genes: LCRIS_01629 or Lcrispatus_WP_158182069.1
   Note: Included by getKEGGModelForOrganism (without HMMs)

13. L lysine tRNALys ligase AMP forming, EC 6.1.1.6
   ATP + L_Lysine + tRNA Lys → Diphosphate + AMP + L Lysyl tRNA  (system)
   Genes: LCRIS_00285 or Lcrispatus_WP_158181693.1
   Note: Included by getKEGGModelForOrganism (without HMMs)

14. L Methionine tRNAMet ligase AMP forming, EC 6.1.1.10
   ATP + L_Methionine + tRNA Met → Diphosphate + AMP + L Methionyl tRNA  (system)
   Genes: LCRIS_00216 or Lcrispatus_WP_158181671.1
   Note: Included by getKEGGModelForOrganism (without HMMs)

15. 10 Formyltetrahydrofolate L methionyl tRNA N formyltransferase, EC 2.1.2.9
   10_Formyltetrahydrofolate + L Methionyl tRNA ⇌ Tetrahydrofolate + N Formylmethionyl tRNA  (system)
   Genes: LCRIS_01331 or Lcrispatus_WP_060461964.1
   Note: Included by getKEGGModelForOrganism (without HMMs)

16. L Phenylalanine tRNA Ala ligase AMP forming, EC 6.1.1.20
   ATP + L_Phenylalanine + tRNA Phe → Diphosphate + AMP + L Phenylalanyl tRNA Phe  (system)
   Genes: LCRIS_01485 or LCRIS_01486 or Lcrispatus_WP_158182033.1 or Lcrispatus_WP_158182034.1
   Note: Included by getKEGGModelForOrganism (without HMMs)

17. L proline tRNA Pro ligase AMP forming, EC 6.1.1.15
   ATP + L_Proline + tRNA Pro → Diphosphate + AMP + L Prolyl tRNA Pro  (system)
   Genes: LCRIS_01278 or Lcrispatus_WP_158181977.1
   Note: Included by getKEGGModelForOrganism (without HMMs)

18. L Serine tRNA Ser ligase AMP forming, EC 6.1.1.11
   ATP + L_Serine + tRNA Ser → Diphosphate + AMP + L Seryl tRNA Ser  (system)
   Genes: LCRIS_01655 or Lcrispatus_WP_013086796.1
   Note: Included by getKEGGModelForOrganism (without HMMs)

19. L Threonine tRNA Thr ligase AMP forming, EC 6.1.1.3
   ATP + L_Threonine + tRNA Thr → Diphosphate + AMP + L Threonyl tRNA Thr  (system)
   Genes: LCRIS_01525 or Lcrispatus_WP_158182041.1
   Note: Included by getKEGGModelForOrganism (without HMMs)

20. L Tryptophan tRNA Trp ligase AMP forming, EC 6.1.1.2
   ATP + L_Tryptophan + tRNA Trp → Diphosphate + AMP + L Tryptophanyl tRNA Trp  (system)
   Genes: LCRIS_00212 or Lcrispatus_WP_005718468.1
   Note: Included by getKEGGModelForOrganism (without HMMs)

21. L Valine tRNAVal ligase AMP forming, EC 6.1.1.9
   ATP + L_Valine + tRNA Val → Diphosphate + AMP + L Valyl tRNA Val  (system)
   Genes: LCRIS_00813 or Lcrispatus_WP_158181821.1
   Note: Included by getKEGGModelForOrganism (without HMMs)

22. L Aspartate tRNA Asp ligase AMP forming, EC 6.1.1.12, 6.1.1.23
   ATP + L_Aspartate + tRNA Asp → Diphosphate + AMP + L Aspartyl tRNA Asp  (system)
   Genes: LCRIS_00987 or Lcrispatus_WP_199251882.1
   Note: Included by getKEGGModelForOrganism (without HMMs)

23. L glutamate tRNA Glu ligase AMP forming, EC 6.1.1.17, 6.1.1.24
   ATP + L_Glutamate + tRNA Glu ⇌ Diphosphate + AMP + L Glutamyl tRNA Glu  (system)
   Genes: LCRIS_00348 or Lcrispatus_WP_005720415.1
   Note: Included by getKEGGModelForOrganism (without HMMs)

24. L serine tRNASec ligase AMP forming, EC 6.1.1.11
   ATP + L_Serine + tRNA Sec → Diphosphate + AMP + L Seryl tRNA Sec  (system)
   Genes: LCRIS_01655 or Lcrispatus_WP_013086796.1
   Note: Included by getKEGGModelForOrganism (without HMMs)

Subsystem: Aminoacyl-tRNA biosynthesis